Mycoplasma_pneumoniae_M129_SEED_model (yw595/SEED): genome-scale metabolic model of Mycoplasmoides pneumoniae M129
File Seed272634.1.149.xml in the GitHub repository yw595/SEED.

The model has 261 reactions, 321 metabolites and 118 genes. Metabolites by compartment: cytosol 202, extracellular 119.
The model file names no subsystems; reactions are grouped by the subsystem or pathway that their identifiers have in BiGG, VMH, KEGG or MetaCyc, so a group may be only a fragment of its pathway.

Subsystems (reactions, genes):
- Exchange and demand reactions: 60, 0
- Transport: 58, 19
- Pyrimidine metabolism: 25, 14
- Purine metabolism: 22, 8
- Reactions with no subsystem: 19, 20
- Glycolysis / Gluconeogenesis: 10, 9
- Pentose phosphate pathway: 7, 6
- Nicotinate and nicotinamide metabolism: 7, 6
- One carbon pool by folate: 4, 4
- Ribonucleotide reduction: 4, 3
- Glycerophospholipid metabolism: 4, 4
- Pentose and glucuronate interconversions: 4, 4
- Galactose metabolism: 3, 3
- Riboflavin metabolism: 3, 2
- Taurine and hypotaurine metabolism: 2, 2
- Carbon fixation in photosynthetic organisms: 2, 2
- Pantothenate and CoA biosynthesis: 2, 2
- Arginine and proline metabolism: 2, 4
- Fructose-bisphosphate aldolase protein family: 2, 1
- Cysteine and methionine metabolism: 2, 2
- Glycerolipid metabolism: 1, 1
- Glyoxylate-Hydroxypyruvate Conversion: 1, 1
- Terpenoid backbone biosynthesis: 1, 1
- Stringent Response, (p)ppGpp metabolism: 1, 1
- De Novo Pyrimidine Synthesis: 1, 1
- Amino sugar and nucleotide sugar metabolism: 1, 1
- Phosphate metabolism: 1, 1
- Putative hemin transporter: 1, 1
- Phosphoglycerate mutase protein family: 1, 1
- Lipoic acid metabolism: 1, 1
- EC49-61: 1, 2
- ATP biosynthesis: 1, 8
- cAMP signaling in bacteria: 1, 1
- sedoheptulose bisphosphate bypass: 1, 1
- Flavohaemoglobin: 1, 1
- glycerol degradation I: 1, 1
- Methane metabolism: 1, 1
- Vitamin B6 metabolism: 1, 1
- Thiamine metabolism: 1, 1